One subsystem of Rectum.out.p_ctg.gfa.seq.fa.len.circular.fa.090 (ParkinsonLab/ChickenGIT_modeling), a genome-scale metabolic model of an organism or community that the file does not name: 4 reactions and 4 genes.

1. 3-oxopropanoate:NADP+ oxidoreductase (CoA-malonylating), EC 1.2.1.18
   CoA + NADP + 3-Oxopropanoate <-> H+ + NADPH + Malonyl-CoA  (cytosol)
   Genes: Rectum_out_p_ctg_gfa_seq_fa_len_circular_923318_924793

2. Acetyl-CoA carbon-dioxide ligase, EC 2.1.3.15
   Acetyl-CoA + carboxybiotin -> Malonyl-CoA + BIOT  (cytosol)
   Genes: Rectum_out_p_ctg_gfa_seq_fa_len_circular_607658_608521 and Rectum_out_p_ctg_gfa_seq_fa_len_circular_608544_609332

3. biotin-carboxyl-carrier-protein:carbon-dioxide ligase (ADP-forming), EC 6.3.4.14
   ATP + H2CO3 + Holo-[carboxylase] -> Phosphate + H+ + ADP + Carboxybiotin-carboxyl-carrier protein  (cytosol)
   Genes: Rectum_out_p_ctg_gfa_seq_fa_len_circular_606142_607470

4. Acetyl-CoA:carbon-dioxide ligase (ADP-forming), EC 2.1.3.15
   Acetyl-CoA + Carboxybiotin-carboxyl-carrier protein -> Malonyl-CoA + Holo-[carboxylase]  (cytosol)
   Genes: Rectum_out_p_ctg_gfa_seq_fa_len_circular_607658_608521 and Rectum_out_p_ctg_gfa_seq_fa_len_circular_608544_609332

Subsystem: 3-hydroxypropanoate cycle